A KEGG organism pathway
Organism: Plectropomus leopardus (leopard coralgrouper) (Eukaryotes > Animals > Fishes > other Teleostei) (part 2 of 12)
The steps and any description are KEGG's general ones. This genome's genes are matched to them by orthology.

Reaction sequence 6:
4. D-Fructose 1,6-bisphosphate <=> Glycerone phosphate + D-Glyceraldehyde 3-phosphate (R01068, EC 4.1.2.13). Catalysed by fructose-bisphosphate aldolase, class I: aldoca (121943106), aldob (121948511), aldocb (121952339), 121956416, aldoab (121958476).
5. Glycerone phosphate <=> D-Glyceraldehyde 3-phosphate. D-Glyceraldehyde 3-phosphate <=> Glycerone phosphate (R01015, EC 5.3.1.1). Catalysed by triosephosphate isomerase (TIM): tpi1b (121945293), tpi1a (121958271), 121965936.
6. D-Glyceraldehyde 3-phosphate <=> 3-Phospho-D-glyceroyl phosphate. D-Glyceraldehyde 3-phosphate + Orthophosphate + NAD+ <=> 3-Phospho-D-glyceroyl phosphate + NADH + H+ (R01061, EC 1.2.1.12). Catalysed by glyceraldehyde 3-phosphate dehydrogenase (phosphorylating): gapdh (121945281), 121957567; glyceraldehyde-3-phosphate dehydrogenase (phosphorylating), spermatogenic: gapdhs (121946352).
7. 3-Phospho-D-glyceroyl phosphate <=> 3-Phospho-D-glycerate. ATP + 3-Phospho-D-glycerate <=> ADP + 3-Phospho-D-glyceroyl phosphate (R01512, EC 2.7.2.3). Catalysed by phosphoglycerate kinase: pgk1 (121952213).
8. 3-Phospho-D-glycerate <=> 2-Phospho-D-glycerate. 2-Phospho-D-glycerate <=> 3-Phospho-D-glycerate (R01518, EC 5.4.2.11). Catalysed by 2,3-bisphosphoglycerate-dependent phosphoglycerate mutase: pgam1b (121941983), 121954469, pgam2 (121959864); bisphosphoglycerate/phosphoglycerate mutase: bpgm (121950612).
9. 2-Phospho-D-glycerate <=> Phosphoenolpyruvate. 2-Phospho-D-glycerate <=> Phosphoenolpyruvate + H2O (R00658, EC 4.2.1.11). Catalysed by enolase 1/2/3: eno3 (121939045), 121945271, eno1a (121946690), 121958204, eno1b (121958934); enolase 4: eno4 (121955048).
10. Phosphoenolpyruvate <=> Pyruvate. ATP + Pyruvate <=> ADP + Phosphoenolpyruvate (R00200, EC 2.7.1.40). Catalysed by pyruvate kinase: pklr (121946164), pkmb (121950688), pkma (121965930).

Reaction sequence 7:
1. Dolichyl phosphate D-mannose + [Protein]-L-serine <=> (Man)1 (Ser/Thr)1. Dolichyl phosphate D-mannose + [Protein]-L-serine <=> Dolichyl phosphate + G13027 (R07620, EC 2.4.1.109). Catalysed by dolichyl-phosphate-mannose-protein mannosyltransferase: pomt2 (121953519).
2. (Man)1 (Ser/Thr)1 <=> (GlcNAc)1 (Man)1 (Ser/Thr)1. UDP-N-acetyl-D-glucosamine + G13027 <=> UDP + G13087 (R11407, EC 2.4.1.312). Catalysed by protein O-mannose beta-1,4-N-acetylglucosaminyltransferase: pomgnt2 (121946143).
3. (GlcNAc)1 (Man)1 (Ser/Thr)1 <=> O-mannose core M3. G13087 + UDP-N-acetyl-D-galactosamine <=> O-mannose core M3 + UDP (R12292, EC 2.4.1.313). Catalysed by beta-1,3-N-acetylgalactosaminyltransferase 2: b3galnt2 (121954705).
4. O-mannose core M3 <=> Phospho-core M3. O-mannose core M3 + ATP <=> Phospho-core M3 + ADP (R12293, EC 2.7.1.183). Catalysed by glycoprotein-mannosyl O6-kinase: pomk (121960031).
5. New starting compound: CTP + D-Ribitol 5-phosphate <=> CDP-ribitol. CTP + D-Ribitol 5-phosphate <=> Diphosphate + CDP-ribitol (R02921, EC 2.7.7.40). Catalysed by D-ribitol-5-phosphate cytidylyltransferase: crppa (121945842).
6. CDP-ribitol + Phospho-core M3 <=> (GalNAc)1 (GlcNAc)1 (Man)1 (Rib-ol)1 (P)2 (Ser/Thr)1. Phospho-core M3 + CDP-ribitol <=> G13093 + CMP (R12294, EC 2.7.8.-). Catalysed by fukutin: 121959861.
7. (GalNAc)1 (GlcNAc)1 (Man)1 (Rib-ol)1 (P)2 (Ser/Thr)1 <=> (GalNAc)1 (GlcNAc)1 (Man)1 (Rib-ol)2 (P)3 (Ser/Thr)1. G13093 + CDP-ribitol <=> G13094 + CMP (R12295, EC 2.7.8.-). Catalysed by fukutin-related protein: fkrp (121943563).
8. (GalNAc)1 (GlcNAc)1 (Man)1 (Rib-ol)2 (P)3 (Ser/Thr)1 <=> (GalNAc)1 (GlcNAc)1 (Man)1 (Rib-ol)2 (Xyl)1 (P)3 (Ser/Thr)1. UDP-D-xylose + G13094 <=> UDP + G13095 (R12244, EC 2.4.2.61). Catalysed by alpha-dystroglycan beta1,4-xylosyltransferase: rxylt1 (121950421).
9. (GalNAc)1 (GlcNAc)1 (Man)1 (Rib-ol)2 (Xyl)1 (P)3 (Ser/Thr)1 <=> (GalNAc)1 (GlcA)1 (GlcNAc)1 (Man)1 (Rib-ol)2 (Xyl)1 (P)3 (Ser/Thr)1. G13095 + UDP-D-glucuronate <=> G13096 + UDP (R12296, EC 2.4.1.-). Catalysed by beta-1,4-glucuronyltransferase 1: b4gat1 (121962160).
10. (GalNAc)1 (GlcA)1 (GlcNAc)1 (Man)1 (Rib-ol)2 (Xyl)1 (P)3 (Ser/Thr)1 <=> (GalNAc)1 (GlcA)1 (GlcNAc)1 (Man)1 (Rib-ol)2 (Xyl)2 (P)3 (Ser/Thr)1. G13096 + UDP-D-xylose <=> G13097 + UDP (R12297, EC 2.4.2.-). Catalysed by glycosyltransferase-like protein LARGE: large2 (121942110), large1 (121961558).
11. (GalNAc)1 (GlcA)1 (GlcNAc)1 (Man)1 (Rib-ol)2 (Xyl)2 (P)3 (Ser/Thr)1 <=> (GalNAc)1 (GlcA)2 (GlcNAc)1 (Man)1 (Rib-ol)2 (Xyl)2 (P)3 (Ser/Thr)1. G13097 + UDP-D-glucuronate <=> G13098 + UDP (R12298, EC 2.4.1.-). Catalysed by glycosyltransferase-like protein LARGE: large2, large1.

Reaction sequence 8 (genes listed for only part of it):
1. 5-Phospho-alpha-D-ribose 1-diphosphate + L-Glutamine <=> 5-Phosphoribosylamine. 5-Phosphoribosylamine + Diphosphate + L-Glutamate <=> L-Glutamine + 5-Phospho-alpha-D-ribose 1-diphosphate + H2O (R01072, EC 2.4.2.14). Catalysed by amidophosphoribosyltransferase: ppat (121940281).
2. 5-Phosphoribosylamine <=> 5'-Phosphoribosylglycinamide. ATP + 5-Phosphoribosylamine + Glycine <=> ADP + Orthophosphate + 5'-Phosphoribosylglycinamide (R04144, EC 6.3.4.13). Catalysed by phosphoribosylamine--glycine ligase / phosphoribosylglycinamide formyltransferase / phosphoribosylformylglycinamidine cyclo-ligase: gart (121962768).
3. 5'-Phosphoribosylglycinamide <=> 5'-Phosphoribosyl-N-formylglycinamide. 10-Formyltetrahydrofolate + 5'-Phosphoribosylglycinamide <=> Tetrahydrofolate + 5'-Phosphoribosyl-N-formylglycinamide (R04325, EC 2.1.2.2). Catalysed by phosphoribosylamine--glycine ligase / phosphoribosylglycinamide formyltransferase / phosphoribosylformylglycinamidine cyclo-ligase: gart.
4. 5'-Phosphoribosyl-N-formylglycinamide <=> 2-(Formamido)-N1-(5'-phosphoribosyl)acetamidine. ATP + 5'-Phosphoribosyl-N-formylglycinamide + L-Glutamine + H2O <=> ADP + Orthophosphate + 2-(Formamido)-N1-(5'-phosphoribosyl)acetamidine + L-Glutamate (R04463, EC 6.3.5.3). Catalysed by phosphoribosylformylglycinamidine synthase: pfas (121941358).
5. 2-(Formamido)-N1-(5'-phosphoribosyl)acetamidine <=> Aminoimidazole ribotide. ATP + 2-(Formamido)-N1-(5'-phosphoribosyl)acetamidine <=> ADP + Orthophosphate + Aminoimidazole ribotide (R04208, EC 6.3.3.1). Catalysed by phosphoribosylamine--glycine ligase / phosphoribosylglycinamide formyltransferase / phosphoribosylformylglycinamidine cyclo-ligase: gart.
6. Aminoimidazole ribotide <=> 5-Carboxyamino-1-(5-phospho-D-ribosyl)imidazole. Reaction R07404. No gene is listed for this step.
7. 5-Carboxyamino-1-(5-phospho-D-ribosyl)imidazole <=> 1-(5-Phospho-D-ribosyl)-5-amino-4-imidazolecarboxylate. Reaction R07405. No gene is listed for this step.
- Alternative to steps 6-7: Aminoimidazole ribotide <=> 1-(5-Phospho-D-ribosyl)-5-amino-4-imidazolecarboxylate. 1-(5-Phospho-D-ribosyl)-5-amino-4-imidazolecarboxylate <=> Aminoimidazole ribotide + CO2 (R04209, EC 4.1.1.21). Catalysed by phosphoribosylaminoimidazole carboxylase / phosphoribosylaminoimidazole-succinocarboxamide synthase: paics (121940268).
8. 1-(5-Phospho-D-ribosyl)-5-amino-4-imidazolecarboxylate <=> 1-(5'-Phosphoribosyl)-5-amino-4-(N-succinocarboxamide)-imidazole. ATP + 1-(5-Phospho-D-ribosyl)-5-amino-4-imidazolecarboxylate + L-Aspartate <=> ADP + Orthophosphate + 1-(5'-Phosphoribosyl)-5-amino-4-(N-succinocarboxamide)-imidazole (R04591, EC 6.3.2.6). Catalysed by phosphoribosylaminoimidazole carboxylase / phosphoribosylaminoimidazole-succinocarboxamide synthase: paics.
9. 1-(5'-Phosphoribosyl)-5-amino-4-(N-succinocarboxamide)-imidazole <=> 1-(5'-Phosphoribosyl)-5-amino-4-imidazolecarboxamide. 1-(5'-Phosphoribosyl)-5-amino-4-(N-succinocarboxamide)-imidazole <=> Fumarate + 1-(5'-Phosphoribosyl)-5-amino-4-imidazolecarboxamide (R04559, EC 4.3.2.2). Catalysed by adenylosuccinate lyase: 121940933, adsl (121956718).
10. 1-(5'-Phosphoribosyl)-5-amino-4-imidazolecarboxamide <=> 1-(5'-Phosphoribosyl)-5-formamido-4-imidazolecarboxamide. 10-Formyltetrahydrofolate + 1-(5'-Phosphoribosyl)-5-amino-4-imidazolecarboxamide <=> Tetrahydrofolate + 1-(5'-Phosphoribosyl)-5-formamido-4-imidazolecarboxamide (R04560, EC 2.1.2.3). Catalysed by phosphoribosylaminoimidazolecarboxamide formyltransferase / IMP cyclohydrolase: atic (121942811).
11. 1-(5'-Phosphoribosyl)-5-formamido-4-imidazolecarboxamide <=> IMP. IMP + H2O <=> 1-(5'-Phosphoribosyl)-5-formamido-4-imidazolecarboxamide (R01127, EC 3.5.4.10). Catalysed by phosphoribosylaminoimidazolecarboxamide formyltransferase / IMP cyclohydrolase: atic.

Reaction sequence 9 (genes listed for only part of it):
1. L-Methionine <=> S-Adenosyl-L-methionine. Orthophosphate + Diphosphate + S-Adenosyl-L-methionine <=> ATP + L-Methionine + H2O (R00177, EC 2.5.1.6). Catalysed by S-adenosylmethionine synthetase: mat2b (121939138), mat2ab (121944593), mat1a (121954429), 121958443, mat2aa (121959669).
2. S-Adenosyl-L-methionine <=> S-Adenosylmethioninamine. S-Adenosyl-L-methionine + H+ <=> S-Adenosylmethioninamine + CO2 (R00178, EC 4.1.1.50). Catalysed by S-adenosylmethionine decarboxylase: amd1 (121955210).
3. S-Adenosylmethioninamine <=> 5'-Methylthioadenosine. S-Adenosylmethioninamine + Putrescine <=> 5'-Methylthioadenosine + Spermidine (R01920, EC 2.5.1.16). Catalysed by spermidine synthase: srm (121946992).
4. 5'-Methylthioadenosine <=> 5-Methylthio-D-ribose. Reaction R01401. No gene is listed for this step.
5. 5-Methylthio-D-ribose <=> S-Methyl-5-thio-D-ribose 1-phosphate. Reaction R04143. No gene is listed for this step.
- Alternative to steps 4-5: 5'-Methylthioadenosine <=> S-Methyl-5-thio-D-ribose 1-phosphate. 5'-Methylthioadenosine + Orthophosphate <=> Adenine + S-Methyl-5-thio-D-ribose 1-phosphate (R01402, EC 2.4.2.28). Catalysed by 5'-methylthioadenosine phosphorylase: mtap (121942550); purine-nucleoside/S-methyl-5'-thioadenosine phosphorylase / adenosine deaminase: lacc1 (121948764).
6. S-Methyl-5-thio-D-ribose 1-phosphate <=> S-Methyl-5-thio-D-ribulose 1-phosphate (R04420, EC 5.3.1.23). Catalysed by methylthioribose-1-phosphate isomerase: mri1 (121941789).
7. S-Methyl-5-thio-D-ribulose 1-phosphate <=> 2,3-Diketo-5-methylthiopentyl-1-phosphate. S-Methyl-5-thio-D-ribulose 1-phosphate <=> 2,3-Diketo-5-methylthiopentyl-1-phosphate + H2O (R07392, EC 4.2.1.109). Catalysed by methylthioribulose-1-phosphate dehydratase: apip (121943209).
8. 2,3-Diketo-5-methylthiopentyl-1-phosphate <=> 2-Hydroxy-3-keto-5-methylthiopentenyl-1-phosphate. Reaction R07393. No gene is listed for this step.
9. 2-Hydroxy-3-keto-5-methylthiopentenyl-1-phosphate <=> 1,2-Dihydroxy-5-(methylthio)pent-1-en-3-one. Reaction R07394. No gene is listed for this step.
- Alternative to steps 8-9: 2,3-Diketo-5-methylthiopentyl-1-phosphate <=> 1,2-Dihydroxy-5-(methylthio)pent-1-en-3-one. 2,3-Diketo-5-methylthiopentyl-1-phosphate + H2O <=> 1,2-Dihydroxy-5-(methylthio)pent-1-en-3-one + Orthophosphate (R07395, EC 3.1.3.77). Catalysed by enolase-phosphatase E1: enoph1 (121960246), 121966438.
10. 1,2-Dihydroxy-5-(methylthio)pent-1-en-3-one <=> 4-Methylthio-2-oxobutanoic acid. 1,2-Dihydroxy-5-(methylthio)pent-1-en-3-one + Oxygen <=> 4-Methylthio-2-oxobutanoic acid + Formate (R07364, EC 1.13.11.54). Catalysed by 1,2-dihydroxy-3-keto-5-methylthiopentene dioxygenase: adi1 (121953349).
11. 4-Methylthio-2-oxobutanoic acid <=> L-Methionine. 4-Methylthio-2-oxobutanoic acid + L-Glutamate <=> L-Methionine + 2-Oxoglutarate (R07396, EC 2.6.1.5). Catalysed by tyrosine aminotransferase: tat (121950190).

Reaction sequence 10:
1. L-Leucine <=> 4-Methyl-2-oxopentanoate. L-Leucine + 2-Oxoglutarate <=> 4-Methyl-2-oxopentanoate + L-Glutamate (R01090, EC 2.6.1.42). Catalysed by branched-chain amino acid aminotransferase: bcat2 (121956470), bcat1 (121961117).
2. 4-Methyl-2-oxopentanoate + Enzyme N6-(lipoyl)lysine => [Dihydrolipoyllysine-residue (2-methylpropanoyl)transferase] S-(3-methylbutanoyl)dihydrolipoyllysine. 4-Methyl-2-oxopentanoate + Thiamin diphosphate <=> 3-Methyl-1-hydroxybutyl-ThPP + CO2 (R07601, EC 1.2.4.4). Catalysed by 2-oxoisovalerate dehydrogenase E1 component subunit alpha: bckdha (121942890); 2-oxoisovalerate dehydrogenase E1 component subunit beta: bckdhb (121945840). Then: 3-Methyl-1-hydroxybutyl-ThPP + Enzyme N6-(lipoyl)lysine <=> [Dihydrolipoyllysine-residue (2-methylpropanoyl)transferase] S-(3-methylbutanoyl)dihydrolipoyllysine + Thiamin diphosphate (R07602, EC 1.2.4.4). Catalysed by 2-oxoisovalerate dehydrogenase E1 component subunit alpha: bckdha; 2-oxoisovalerate dehydrogenase E1 component subunit beta: bckdhb.
3. [Dihydrolipoyllysine-residue (2-methylpropanoyl)transferase] S-(3-methylbutanoyl)dihydrolipoyllysine <=> 3-Methylbutanoyl-CoA + Enzyme N6-(dihydrolipoyl)lysine. 3-Methylbutanoyl-CoA + Enzyme N6-(dihydrolipoyl)lysine <=> CoA + [Dihydrolipoyllysine-residue (2-methylpropanoyl)transferase] S-(3-methylbutanoyl)dihydrolipoyllysine (R04097, EC 2.3.1.168). Catalysed by 2-oxoisovalerate dehydrogenase E2 component (dihydrolipoyl transacylase): dbt (121941353).
4. Enzyme N6-(dihydrolipoyl)lysine <=> Enzyme N6-(lipoyl)lysine. Reaction R07618 (dld), as in step 6 of reaction sequence 4.
5. From the product of step 3: 3-Methylbutanoyl-CoA <=> 3-Methylcrotonyl-CoA. 3-Methylbutanoyl-CoA + FAD <=> 3-Methylcrotonyl-CoA + FADH2 (R04095, EC 1.3.8.4, 1.3.8.7). Catalysed by acyl-CoA dehydrogenase: acadm; isovaleryl-CoA dehydrogenase: ivd (121954006).
6. 3-Methylcrotonyl-CoA <=> 3-Methylglutaconyl-CoA. ATP + 3-Methylcrotonyl-CoA + HCO3- <=> ADP + Orthophosphate + 3-Methylglutaconyl-CoA (R04138, EC 6.4.1.4). Catalysed by 3-methylcrotonyl-CoA carboxylase alpha subunit: mccc1 (121941146); 3-methylcrotonyl-CoA carboxylase beta subunit: mccc2 (121944490), si:ch211-198n5.11 (121964501).
7. 3-Methylglutaconyl-CoA <=> (S)-3-Hydroxy-3-methylglutaryl-CoA. (S)-3-Hydroxy-3-methylglutaryl-CoA <=> 3-Methylglutaconyl-CoA + H2O (R02085, EC 4.2.1.18). Catalysed by methylglutaconyl-CoA hydratase: auh (121959682).
8. (S)-3-Hydroxy-3-methylglutaryl-CoA <=> Acetoacetate. (S)-3-Hydroxy-3-methylglutaryl-CoA <=> Acetyl-CoA + Acetoacetate (R01360, EC 4.1.3.4). Catalysed by hydroxymethylglutaryl-CoA lyase: hmgcl (121953412), hmgcll1 (121954505).

Reaction sequence 11:
1. Oxaloacetate <=> Phosphoenolpyruvate. GTP + Oxaloacetate <=> GDP + Phosphoenolpyruvate + CO2 (R00431, EC 4.1.1.32). Catalysed by phosphoenolpyruvate carboxykinase (GTP): pck2 (121960432), pck1 (121960584). Alternatively: ITP + Oxaloacetate <=> IDP + Phosphoenolpyruvate + CO2 (R00726, EC 4.1.1.32). Catalysed by phosphoenolpyruvate carboxykinase (GTP): pck2, pck1.
2. Phosphoenolpyruvate <=> 2-Phospho-D-glycerate. Reaction R00658 (eno3, 121945271, eno1a, 121958204, eno1b, eno4), as in step 9 of reaction sequence 6.
3. 2-Phospho-D-glycerate <=> 3-Phospho-D-glycerate. Reaction R01518 (pgam1b, 121954469, pgam2, bpgm), as in step 8 of reaction sequence 6.
4. 3-Phospho-D-glycerate <=> 3-Phospho-D-glyceroyl phosphate. Reaction R01512 (pgk1), as in step 7 of reaction sequence 6.
5. 3-Phospho-D-glyceroyl phosphate <=> D-Glyceraldehyde 3-phosphate. Reaction R01061 (gapdh, 121957567, gapdhs), as in step 6 of reaction sequence 6.
6. D-Glyceraldehyde 3-phosphate <=> Glycerone phosphate. Reaction R01015 (tpi1b, tpi1a, 121965936), as in step 5 of reaction sequence 6.
7. Glycerone phosphate + D-Glyceraldehyde 3-phosphate <=> D-Fructose 1,6-bisphosphate. Reaction R01068 (aldoca, aldob, aldocb, 121956416, aldoab), as in step 4 of reaction sequence 6.
8. D-Fructose 1,6-bisphosphate <=> D-Fructose 6-phosphate. D-Fructose 1,6-bisphosphate + H2O <=> D-Fructose 6-phosphate + Orthophosphate (R00762, EC 3.1.3.11). Catalysed by fructose-1,6-bisphosphatase I: fbp2 (121944376), fbp1a (121944634), fbp1b (121959870).

Reaction sequence 12:
1. AMP <=> IMP. AMP + H2O <=> IMP + Ammonia (R00181, EC 3.5.4.6). Catalysed by AMP deaminase: ampd3a (121943016), ampd2b (121946604), ampd1 (121947302), ampd3b (121949661), 121956315.
2. IMP <=> Inosine. IMP + H2O <=> Inosine + Orthophosphate (R01126, EC 3.1.3.5). Catalysed by 5'-nucleotidase: nt5c2b (121941760), 121950439, 121953267, nt5c2a (121954601), nt5c1bb (121955994), nt5c1aa (121958331), nt5m (121958879), nt5c2l1 (121959695).
3. From the substrate of step 1: AMP <=> Adenosine. AMP + H2O <=> Adenosine + Orthophosphate (R00183, EC 3.1.3.5). Catalysed by 5'-nucleotidase: nt5c2b, 121950439, 121953267, nt5c2a, nt5c1bb, nt5c1aa, nt5m, nt5c2l1.
4. Adenosine <=> Inosine. Adenosine + H2O <=> Inosine + Ammonia (R01560, EC 3.5.4.4). Catalysed by adenosine deaminase: ada (121946675); purine-nucleoside/S-methyl-5'-thioadenosine phosphorylase / adenosine deaminase: lacc1; adenosine deaminase CECR1: ada2a (121950711), ada2b (121961428).
5. Inosine <=> Hypoxanthine. Inosine + Orthophosphate <=> Hypoxanthine + alpha-D-Ribose 1-phosphate (R01863, EC 2.4.2.1). Catalysed by purine-nucleoside phosphorylase: pnp4b (121945975), pnp6 (121950311), pnp4a (121951456), 121951554, pnp5a (121962334); purine-nucleoside/S-methyl-5'-thioadenosine phosphorylase / adenosine deaminase: lacc1.
6. Hypoxanthine <=> Xanthine. Hypoxanthine + NAD+ + H2O <=> Xanthine + NADH + H+ (R01768, EC 1.17.1.4). Catalysed by xanthine dehydrogenase/oxidase: xdh (121962722). Alternatively: Hypoxanthine + Oxygen + H2O <=> Xanthine + Hydrogen peroxide (R01769, EC 1.17.3.2). Catalysed by xanthine dehydrogenase/oxidase: xdh.
7. Xanthine <=> Urate. Xanthine + NAD+ + H2O <=> Urate + NADH + H+ (R02103, EC 1.17.1.4). Catalysed by xanthine dehydrogenase/oxidase: xdh. Alternatively: Xanthine + H2O + Oxygen <=> Urate + Hydrogen peroxide (R02107, EC 1.17.3.2). Catalysed by xanthine dehydrogenase/oxidase: xdh.

Reaction sequence 13 (genes listed for only part of it):
1. (GlcNAc)3 (Man)5 (Asn)1 <=> (GlcNAc)3 (Man)3 (Asn)1. G00013 + 2 H2O <=> G00014 + 2 alpha-D-Mannose (R05984, EC 3.2.1.114). Catalysed by alpha-mannosidase II: man2a2 (121949968), man2a1 (121959715).
2. (GlcNAc)3 (Man)3 (Asn)1 <=> (GlcNAc)4 (Man)3 (Asn)1. UDP-N-acetyl-D-glucosamine + G00014 <=> UDP + G00015 (R05985, EC 2.4.1.143). Catalysed by alpha-1,6-mannosyl-glycoprotein beta-1,2-N-acetylglucosaminyltransferase: si:ch73-91k6.2 (121955204), mgat2 (121955423).
3. (GlcNAc)4 (Man)3 (Asn)1 <=> (GlcNAc)5 (Man)3 (Asn)1. UDP-N-acetyl-D-glucosamine + G00015 <=> UDP + G00019 (R05986, EC 2.4.1.144). Catalysed by beta-1,4-mannosyl-glycoprotein beta-1,4-N-acetylglucosaminyltransferase: mgat3b (121942389).
4. From the product of step 2: (GlcNAc)4 (Man)3 (Asn)1 <=> (GlcNAc)5 (Man)3 (Asn)1. UDP-N-acetyl-D-glucosamine + G00015 <=> UDP + G00020 (R05987, EC 2.4.1.145). Catalysed by alpha-1,3-mannosylglycoprotein beta-1,4-N-acetylglucosaminyltransferase A/B: mgat4b (121947787), zgc:154054 (121948519), mgat4a (121948918).
5. (GlcNAc)5 (Man)3 (Asn)1 <=> (GlcNAc)6 (Man)3 (Asn)1. UDP-N-acetyl-D-glucosamine + G00020 <=> UDP + G00021 (R05991, EC 2.4.1.155). Catalysed by alpha-1,3(6)-mannosylglycoprotein beta-1,6-N-acetyl-glucosaminyltransferase: 121949308, mgat5 (121962674); mannosyl alpha-1,6-glycoprotein beta-1,6-N-acetyl-glucosaminyltransferase, isozyme B: 121942362.
6. (GlcNAc)6 (Man)3 (Asn)1 <=> (GlcNAc)7 (Man)3 (Asn)1. UDP-N-acetyl-D-glucosamine + G00021 <=> UDP + G00022 (R05992, EC 2.4.1.201). Catalysed by alpha-1,3-mannosylglycoprotein beta-1,4-N-acetylglucosaminyltransferase C: zgc:101663 (121946530), 121950129, mgat4c (121950657).
7. From the product of step 2: (GlcNAc)4 (Man)3 (Asn)1 <=> Core fucose. GDP-L-fucose + G00015 <=> GDP + Core fucose (R05988, EC 2.4.1.68). Catalysed by glycoprotein 6-alpha-L-fucosyltransferase: fut8b (121955933).
8. Core fucose <=> (Gal)2 (GlcNAc)4 (LFuc)1 (Man)3 (Asn)1. 2 UDP-D-galactose + Core fucose <=> 2 UDP + G00017 (R05989, EC 2.4.1.38). Catalysed by beta-1,4-galactosyltransferase 1: b4galt1l (121948152), 121960985, 121960986; beta-1,4-galactosyltransferase 2: b4galt2 (121951595); beta-1,4-galactosyltransferase 3: si:dkey-199f5.8 (121946371), b4galt3 (121947292).
9. (Gal)2 (GlcNAc)4 (LFuc)1 (Man)3 (Asn)1 <=> DS 3. Reaction R05990. No gene is listed for this step.

Reaction sequence 14:
1. (6Z,9Z,12Z,15Z,18Z,21Z)-Tetracosahexaenoyl-CoA => (2E,6Z,9Z,12Z,15Z,18Z,21Z)-Tetracosaheptaenoyl-CoA. (6Z,9Z,12Z,15Z,18Z,21Z)-Tetracosahexaenoyl-CoA + Oxygen <=> (2E,6Z,9Z,12Z,15Z,18Z,21Z)-Tetracosaheptaenoyl-CoA + Hydrogen peroxide (R07934, EC 1.3.3.6). Catalysed by acyl-CoA oxidase: acox1, acox3.
2. (2E,6Z,9Z,12Z,15Z,18Z,21Z)-Tetracosaheptaenoyl-CoA => (3R,6Z,9Z,12Z,15Z,18Z,21Z)-3-Hydroxytetracosahexaenoyl-CoA. (3R,6Z,9Z,12Z,15Z,18Z,21Z)-3-Hydroxytetracosahexaenoyl-CoA <=> (2E,6Z,9Z,12Z,15Z,18Z,21Z)-Tetracosaheptaenoyl-CoA + H2O (R07935, EC 4.2.1.119). Catalysed by (3R)-3-hydroxyacyl-CoA dehydrogenase / 3a,7a,12a-trihydroxy-5b-cholest-24-enoyl-CoA hydratase / enoyl-CoA hydratase 2: hsd17b4 (121944362).
3. (3R,6Z,9Z,12Z,15Z,18Z,21Z)-3-Hydroxytetracosahexaenoyl-CoA => (6Z,9Z,12Z,15Z,18Z,21Z)-3-Oxotetracosahexaenoyl-CoA. (3R,6Z,9Z,12Z,15Z,18Z,21Z)-3-Hydroxytetracosahexaenoyl-CoA + NAD+ <=> (6Z,9Z,12Z,15Z,18Z,21Z)-3-Oxotetracosahexaenoyl-CoA + NADH + H+ (R07936, EC 1.1.1.-). Catalysed by (3R)-3-hydroxyacyl-CoA dehydrogenase / 3a,7a,12a-trihydroxy-5b-cholest-24-enoyl-CoA hydratase / enoyl-CoA hydratase 2: hsd17b4.
4. (6Z,9Z,12Z,15Z,18Z,21Z)-3-Oxotetracosahexaenoyl-CoA => (4Z,7Z,10Z,13Z,16Z,19Z)-Docosahexaenoyl-CoA. (4Z,7Z,10Z,13Z,16Z,19Z)-Docosahexaenoyl-CoA + Acetyl-CoA <=> CoA + (6Z,9Z,12Z,15Z,18Z,21Z)-3-Oxotetracosahexaenoyl-CoA (R07937, EC 2.3.1.16, 2.3.1.176). Catalysed by acetyl-CoA acyltransferase 1: acaa1; sterol carrier protein 2: scp2a (121951322).
5. New starting compound: (6Z,9Z,12Z,15Z,18Z)-Tetracosapentaenoyl-CoA => (2E,6Z,9Z,12Z,15Z,18Z)-Tetracosahexaenoyl-CoA. (6Z,9Z,12Z,15Z,18Z)-Tetracosapentaenoyl-CoA + Oxygen <=> (2E,6Z,9Z,12Z,15Z,18Z)-Tetracosahexaenoyl-CoA + Hydrogen peroxide (R07950, EC 1.3.3.6). Catalysed by acyl-CoA oxidase: acox1, acox3.
6. (2E,6Z,9Z,12Z,15Z,18Z)-Tetracosahexaenoyl-CoA => (3R,6Z,9Z,12Z,15Z,18Z)-3-Hydroxytetracosapentaenoyl-CoA. (3R,6Z,9Z,12Z,15Z,18Z)-3-Hydroxytetracosapentaenoyl-CoA <=> (2E,6Z,9Z,12Z,15Z,18Z)-Tetracosahexaenoyl-CoA + H2O (R07951, EC 4.2.1.119). Catalysed by (3R)-3-hydroxyacyl-CoA dehydrogenase / 3a,7a,12a-trihydroxy-5b-cholest-24-enoyl-CoA hydratase / enoyl-CoA hydratase 2: hsd17b4.
7. (3R,6Z,9Z,12Z,15Z,18Z)-3-Hydroxytetracosapentaenoyl-CoA => (6Z,9Z,12Z,15Z,18Z)-3-Oxotetracosapentaenoyl-CoA. (3R,6Z,9Z,12Z,15Z,18Z)-3-Hydroxytetracosapentaenoyl-CoA + NAD+ <=> (6Z,9Z,12Z,15Z,18Z)-3-Oxotetracosapentaenoyl-CoA + NADH + H+ (R07952, EC 1.1.1.-). Catalysed by (3R)-3-hydroxyacyl-CoA dehydrogenase / 3a,7a,12a-trihydroxy-5b-cholest-24-enoyl-CoA hydratase / enoyl-CoA hydratase 2: hsd17b4.
8. (6Z,9Z,12Z,15Z,18Z)-3-Oxotetracosapentaenoyl-CoA => (4Z,7Z,10Z,13Z,16Z)-Docosapentaenoyl-CoA. (4Z,7Z,10Z,13Z,16Z)-Docosapentaenoyl-CoA + Acetyl-CoA <=> CoA + (6Z,9Z,12Z,15Z,18Z)-3-Oxotetracosapentaenoyl-CoA (R07953, EC 2.3.1.16, 2.3.1.176). Catalysed by acetyl-CoA acyltransferase 1: acaa1; sterol carrier protein 2: scp2a.

Reaction sequence 15 (genes listed for only part of it):
1. 4-Hydroxybenzoate + all-trans-Polyprenyl diphosphate <=> 4-Hydroxy-3-polyprenylbenzoate. all-trans-Polyprenyl diphosphate + 4-Hydroxybenzoate <=> 4-Hydroxy-3-polyprenylbenzoate + Diphosphate (R05000, EC 2.5.1.39). Catalysed by 4-hydroxybenzoate polyprenyltransferase: coq2 (121945005).
2. 4-Hydroxy-3-polyprenylbenzoate <=> 3,4-Dihydroxy-5-polyprenylbenzoate. 4-Hydroxy-3-polyprenylbenzoate + 2 Reduced [2Fe-2S] ferredoxin + Oxygen + 2 H+ <=> 3,4-Dihydroxy-5-polyprenylbenzoate + 2 Oxidized [2Fe-2S] ferredoxin + H2O (R08770, EC 1.14.15.45). Catalysed by 4-hydroxy-3-polyprenylbenzoate 5-hydroxylase / 2-methoxy-6-polyprenylphenol 4-hydroxylase: coq6 (121953908).
3. 3,4-Dihydroxy-5-polyprenylbenzoate <=> 3-Methoxy-4-hydroxy-5-polyprenylbenzoate. 3,4-Dihydroxy-5-polyprenylbenzoate + S-Adenosyl-L-methionine <=> 3-Methoxy-4-hydroxy-5-polyprenylbenzoate + S-Adenosyl-L-homocysteine (R08771, EC 2.1.1.114). Catalysed by polyprenyldihydroxybenzoate methyltransferase / 3-demethylubiquinol 3-O-methyltransferase: coq3 (121945999).
4. 3-Methoxy-4-hydroxy-5-polyprenylbenzoate <=> 2-Polyprenyl-6-methoxyphenol. 3-Methoxy-4-hydroxy-5-polyprenylbenzoate <=> 2-Polyprenyl-6-methoxyphenol + CO2 (R08772, EC 4.1.1.130). Catalysed by 4-hydroxy-3-methoxy-5-polyprenylbenzoate decarboxylase: coq4 (121959993).
5. 2-Polyprenyl-6-methoxyphenol <=> 2-Methoxy-6-all-trans-polyprenyl-1,4-benzoquinol. 2-Polyprenyl-6-methoxyphenol + 2 Reduced [2Fe-2S] ferredoxin + Oxygen + 2 H+ <=> 2-Methoxy-6-all-trans-polyprenyl-1,4-benzoquinol + 2 Oxidized [2Fe-2S] ferredoxin + H2O (R13426, EC 1.14.15.46). Catalysed by 4-hydroxy-3-polyprenylbenzoate 5-hydroxylase / 2-methoxy-6-polyprenylphenol 4-hydroxylase: coq6.
6. 2-Methoxy-6-all-trans-polyprenyl-1,4-benzoquinol <=> 5-Methoxy-2-methyl-3-(all-trans-polyprenyl)benzene-1,4-diol. S-Adenosyl-L-methionine + 2-Methoxy-6-all-trans-polyprenyl-1,4-benzoquinol <=> S-Adenosyl-L-homocysteine + 5-Methoxy-2-methyl-3-(all-trans-polyprenyl)benzene-1,4-diol (R09737, EC 2.1.1.201). Catalysed by 2-methoxy-6-polyprenyl-1,4-benzoquinol methylase: coq5 (121938430).
7. 5-Methoxy-2-methyl-3-(all-trans-polyprenyl)benzene-1,4-diol => 2-Polyprenyl-3-methyl-6-methoxy-1,4-benzoquinone. Reaction R13456. No gene is listed for this step.
8. 2-Polyprenyl-3-methyl-6-methoxy-1,4-benzoquinone <=> 2-Polyprenyl-3-methyl-5-hydroxy-6-methoxy-1,4-benzoquinone. 2-Polyprenyl-3-methyl-6-methoxy-1,4-benzoquinone + NADH + Oxygen <=> 2-Polyprenyl-3-methyl-5-hydroxy-6-methoxy-1,4-benzoquinone + NAD+ + H2O (R13408, EC 1.14.13.253). Catalysed by 3-demethoxyubiquinone 3-hydroxylase (NADH): coq7 (121942639).
9. 2-Polyprenyl-3-methyl-5-hydroxy-6-methoxy-1,4-benzoquinone <=> Ubiquinone. 2-Polyprenyl-3-methyl-5-hydroxy-6-methoxy-1,4-benzoquinone + S-Adenosyl-L-methionine <=> Ubiquinone + S-Adenosyl-L-homocysteine (R08781, EC 2.1.1.64). Catalysed by polyprenyldihydroxybenzoate methyltransferase / 3-demethylubiquinol 3-O-methyltransferase: coq3.

Reaction sequence 16:
1. Acetyl-CoA <=> Acetoacetyl-CoA. Reaction R00238 (acat1, acat2, acaa2, hadhb, acaa1), as in step 28 of reaction sequence 2.
2. Acetoacetyl-CoA + Acetyl-CoA <=> (S)-3-Hydroxy-3-methylglutaryl-CoA. (S)-3-Hydroxy-3-methylglutaryl-CoA + CoA <=> Acetyl-CoA + H2O + Acetoacetyl-CoA (R01978, EC 2.3.3.10). Catalysed by hydroxymethylglutaryl-CoA synthase: hmgcs1 (121959779).
3. (S)-3-Hydroxy-3-methylglutaryl-CoA <=> (R)-Mevalonate. (R)-Mevalonate + CoA + 2 NADP+ <=> (S)-3-Hydroxy-3-methylglutaryl-CoA + 2 NADPH + 2 H+ (R02082, EC 1.1.1.34). Catalysed by hydroxymethylglutaryl-CoA reductase (NADPH): hmgcra (121944864).
4. (R)-Mevalonate <=> (R)-5-Phosphomevalonate. ATP + (R)-Mevalonate <=> ADP + (R)-5-Phosphomevalonate (R02245, EC 2.7.1.36). Catalysed by mevalonate kinase: mvk (121944509).
5. (R)-5-Phosphomevalonate <=> (R)-5-Diphosphomevalonate. ATP + (R)-5-Phosphomevalonate <=> ADP + (R)-5-Diphosphomevalonate (R03245, EC 2.7.4.2). Catalysed by phosphomevalonate kinase: pmvk (121964938).
6. (R)-5-Diphosphomevalonate <=> Isopentenyl diphosphate. ATP + (R)-5-Diphosphomevalonate <=> ADP + Orthophosphate + Isopentenyl diphosphate + CO2 (R01121, EC 4.1.1.33). Catalysed by diphosphomevalonate decarboxylase: mvda (121944406).
7. Isopentenyl diphosphate <=> Dimethylallyl diphosphate (R01123, EC 5.3.3.2). Catalysed by isopentenyl-diphosphate Delta-isomerase: idi1 (121960442).

Reaction sequence 17:
1. Xanthine <=> Urate. Reaction R02103 (xdh), as in step 7 of reaction sequence 12. Alternatively: Reaction R02107 (xdh), as in step 7 of reaction sequence 12.
2. Urate <=> 5-Hydroxyisourate. Urate + Oxygen + H2O <=> 5-Hydroxyisourate + Hydrogen peroxide (R02106, EC 1.7.3.3). Catalysed by urate oxidase: uox (121966164).
3. 5-Hydroxyisourate <=> 5-Hydroxy-2-oxo-4-ureido-2,5-dihydro-1H-imidazole-5-carboxylate. 5-Hydroxyisourate + H2O <=> 5-Hydroxy-2-oxo-4-ureido-2,5-dihydro-1H-imidazole-5-carboxylate (R06601, EC 3.5.2.17). Catalysed by 5-hydroxyisourate hydrolase: uraha (121945490).
4. 5-Hydroxy-2-oxo-4-ureido-2,5-dihydro-1H-imidazole-5-carboxylate <=> (S)-Allantoin. 5-Hydroxy-2-oxo-4-ureido-2,5-dihydro-1H-imidazole-5-carboxylate <=> (S)-Allantoin + CO2 (R06604, EC 4.1.1.97). Catalysed by 2-oxo-4-hydroxy-4-carboxy-5-ureidoimidazoline decarboxylase: urad (121960749).
5. (S)-Allantoin <=> Allantoate. (S)-Allantoin + H2O <=> Allantoate (R02425, EC 3.5.2.5). Catalysed by allantoinase: 121941138.
6. Allantoate <=> Urea. Allantoate + H2O <=> (S)-Ureidoglycolate + Urea (R02422, EC 3.5.3.4). Catalysed by allantoicase: allc (121955261).

Reaction sequence 18 (genes listed for only part of it):
1. Heparan sulfate <=> (GlcA)2 (GlcN)1 (GlcNAc)1 (LIdoA)1 (S)4. Heparan sulfate + H2O <=> Heparan sulfate + G13034 (R07811, EC 3.2.1.166, 3.2.1.-). Catalysed by heparanase: hpse (121959693); heparanase 2: hpse2 (121954652).
2. (GlcA)2 (GlcN)1 (GlcNAc)1 (LIdoA)1 (S)4 <=> (GlcA)2 (GlcN)1 (GlcNAc)1 (LIdoA)1 (S)3. G13034 + H2O <=> G13035 + Sulfate (R07812, EC 3.1.6.13). Catalysed by iduronate 2-sulfatase: ids (121947925).
3. (GlcA)2 (GlcN)1 (GlcNAc)1 (LIdoA)1 (S)3 <=> (GlcA)2 (GlcN)1 (GlcNAc)1 (S)3. G13035 + H2O <=> G13036 + L-Iduronic acid (R07813, EC 3.2.1.76). Catalysed by L-iduronidase: idua (121944645).
4. (GlcA)2 (GlcN)1 (GlcNAc)1 (S)3 <=> (GlcA)2 (GlcN)1 (GlcNAc)1 (S)2. G13036 + H2O <=> G13037 + Sulfate (R07814, EC 3.10.1.1). Catalysed by N-sulfoglucosamine sulfohydrolase: sgsh (121941785).
5. (GlcA)2 (GlcN)1 (GlcNAc)1 (S)2 <=> (GlcA)2 (GlcNAc)2 (S)2. Acetyl-CoA + G13037 <=> CoA + G13038 (R07815, EC 2.3.1.78). Catalysed by heparan-alpha-glucosaminide N-acetyltransferase: hgsnat (121941895), si:dkey-192p21.6 (121955009).
6. (GlcA)2 (GlcNAc)2 (S)2 <=> (GlcA)2 (GlcNAc)1 (S)2. G13038 + H2O <=> G13039 + N-Acetyl-D-glucosamine (R07816, EC 3.2.1.50). Catalysed by alpha-N-acetylglucosaminidase: naglu (121958484).
7. (GlcA)2 (GlcNAc)1 (S)2 <=> (GlcA)2 (GlcNAc)1 (S)1. Reaction R07817. No gene is listed for this step.
8. (GlcA)2 (GlcNAc)1 (S)1 <=> (GlcA)1 (GlcNAc)1 (S)1. Reaction R07818. No gene is listed for this step.
9. (GlcA)1 (GlcNAc)1 (S)1 <=> (GlcA)1 (GlcNAc)1. G09660 + H2O <=> G02632 + Sulfate (R07819, EC 3.1.6.14). Catalysed by N-acetylglucosamine-6-sulfatase: gnsb (121959862), gnsa (121961267).

Reaction sequence 19:
1. Cholesterol <=> 20alpha-Hydroxycholesterol. Cholesterol + Oxygen + 2 H+ + 2 Reduced adrenal ferredoxin <=> 20alpha-Hydroxycholesterol + H2O + 2 Oxidized adrenal ferredoxin (R01454, EC 1.14.15.6). Catalysed by cholesterol monooxygenase (side-chain-cleaving): 121949937.
2. 20alpha-Hydroxycholesterol <=> 20alpha,22beta-Dihydroxycholesterol. 20alpha-Hydroxycholesterol + Oxygen + 2 Reduced adrenal ferredoxin + 2 H+ <=> 20alpha,22beta-Dihydroxycholesterol + H2O + 2 Oxidized adrenal ferredoxin (R04854, EC 1.14.15.6). Catalysed by cholesterol monooxygenase (side-chain-cleaving): 121949937.

This pathway is Metabolic pathways - Plectropomus leopardus (leopard coralgrouper).
KEGG pathway plep01100
